AGORA2 Streptococcus pneumoniae GA13338: Thiamine metabolism
Organism: Streptococcus pneumoniae GA13338
9 reactions and 12 genes.

1. tRNA uracil 4-sulfurtransferase
   Adenylyl-[ThiS protein] + S-sulfanylcysteine-[IscS protein] + NADPH <=> AMP + HS-[IscS protein] + NADP+ + Thiocarboxy-[ThiS protein]  (cytosol)
   Genes: 760769.3.837_15.peg

2. thiazole phosphate synthesis
   ATP + L-cysteine + 1-deoxy-D-xylulose 5-phosphate + L-tyrosine => 4-Hydroxy-benzyl alcohol + 4-Methyl-5-(2-phosphoethyl)-thiazole + L-alanine + AMP + CO2 + H2O + H+ + Diphosphate  (cytosol)
   Genes: unknown genes and SPAR28_RS09290
   MetaNetX MNXR69971

3. thiamine-phosphate diphosphorylase, EC 2.5.1.3
   2-Methyl-4-amino-5-hydroxymethylpyrimidine diphosphate + 4-Methyl-5-(2-phosphoethyl)-thiazole + H+ => Diphosphate + Thiamin monophosphate  (cytosol)
   Genes: SPAR28_RS06805 or SPAR28_RS06770
   MetaNetX MNXR55960

4. Thiamine-phosphate diphosphorylase
   2-Methyl-4-amino-5-hydroxymethylpyrimidine diphosphate + 4-Methyl-5-[2-(phosphonooxy)ethyl]-1,3-thiazole-2-carboxylate + 2 H+ <=> CO2 + Diphosphate + Thiamin monophosphate  (cytosol)
   Genes: 760769.3.674_5.peg or 760769.3.681_5.peg

5. Thiamin Pyrophosphokinase (Ec 2.7.6.2)
   ATP + Thiamin => AMP + H+ + Thiamine diphosphate  (cytosol)
   Genes: SPAR28_RS12895
   KEGG R00619; MetaNetX MNXR104886

6. thiaminase, EC 3.5.99.2
   H2O + Thiamin => 4-Amino-5-hydroxymethyl-2-methylpyrimidine + 4-Methyl-5-(2-hydroxyethyl)-thiazole + H+  (cytosol)
   Genes: SPAR28_RS06790
   MetaNetX MNXR5106

7. hydroxymethylpyrimidine kinase (ATP), EC 2.7.1.49
   4-Amino-5-hydroxymethyl-2-methylpyrimidine + ATP => 4-Amino-2-methyl-5-phosphomethylpyrimidine + ADP + H+  (cytosol)
   Genes: SPAR28_RS06810
   MetaNetX MNXR2985

8. phosphomethylpyrimidine kinase, EC 2.7.4.7
   4-Amino-2-methyl-5-phosphomethylpyrimidine + ATP => 2-Methyl-4-amino-5-hydroxymethylpyrimidine diphosphate + ADP  (cytosol)
   Genes: 760769.3.682_18.peg
   MetaNetX MNXR69768

9. hydroxyethylthiazole kinase, EC 2.7.1.50
   4-Methyl-5-(2-hydroxyethyl)-thiazole + ATP => 4-Methyl-5-(2-phosphoethyl)-thiazole + ADP + H+  (cytosol)
   Genes: SPAR28_RS06765 or SPAR28_RS06800
   MetaNetX MNXR2946